Pathway: Biosynthesis of cofactors - Streptomyces broussonetiae
KEGG pathway sbro01240
Organism: Streptomyces broussonetiae (Prokaryotes > Bacteria > Actinomycetota > Streptomyces)
Derived from the reference map by orthology, which does not show that the pathway is active here.
Only part of this genome's gene assignments is listed here.
Class: Pathway map

[Cobalamin biosynthesis, cobyrinate a,c-diamide => cobalamin (module M00122, complete in this genome)]
Step 1: Cob(II)yrinate a,c diamide => Adenosyl cobyrinate a,c diamide. 2 ATP + 2 Cob(II)yrinate a,c diamide + [Reduced NADPH---hemoprotein reductase] <=> 2 Triphosphate + 2 Adenosyl cobyrinate a,c diamide + [Oxidized NADPH---hemoprotein reductase] (R12184, EC 2.5.1.17). Catalysed by cob(I)alamin adenosyltransferase: cobO (GQF42_12085).
Step 2: Adenosyl cobyrinate a,c diamide => Adenosyl cobyrinate hexaamide. Reaction R05225.
Step 3: Adenosyl cobyrinate hexaamide => Adenosyl cobinamide. ATP + Adenosyl cobyrinate hexaamide + (R)-1-Aminopropan-2-ol <=> ADP + Orthophosphate + Adenosyl cobinamide (R07302, EC 6.3.1.10). Catalysed by adenosylcobinamide-phosphate synthase: GQF42_12065.
Step 4: Adenosyl cobinamide => Adenosyl cobinamide phosphate. Reaction R05221 or R06558.
- Alternative to steps 3-4: Adenosyl cobyrinate hexaamide => Adenosyl cobinamide phosphate. Adenosyl cobyrinate hexaamide + D-1-Aminopropan-2-ol O-phosphate + ATP <=> Adenosyl cobinamide phosphate + ADP + Orthophosphate (R06529, EC 6.3.1.10). Catalysed by adenosylcobinamide-phosphate synthase: GQF42_12065.
Step 5: Adenosyl cobinamide phosphate => Adenosine-GDP-cobinamide. Reaction R05222.
Step 6: New starting compound: Dimethylbenzimidazole => N1-(5-Phospho-alpha-D-ribosyl)-5,6-dimethylbenzimidazole. Nicotinate D-ribonucleotide + Dimethylbenzimidazole <=> Nicotinate + N1-(5-Phospho-alpha-D-ribosyl)-5,6-dimethylbenzimidazole + H+ (R04148, EC 2.4.2.21). Catalysed by nicotinate-nucleotide--dimethylbenzimidazole phosphoribosyltransferase: cobT (GQF42_10375), cobT (GQF42_13860).
Step 7: N1-(5-Phospho-alpha-D-ribosyl)-5,6-dimethylbenzimidazole => alpha-Ribazole. N1-(5-Phospho-alpha-D-ribosyl)-5,6-dimethylbenzimidazole + H2O <=> alpha-Ribazole + Orthophosphate (R04594, EC 3.1.3.73). Catalysed by ribonuclease H / adenosylcobalamin/alpha-ribazole phosphatase: GQF42_14485.
Step 8: Adenosine-GDP-cobinamide + alpha-Ribazole => Cobamide coenzyme. Reaction R05223.

[Biotin biosynthesis, pimeloyl-ACP/CoA => biotin (module M00123, complete in this genome)]
Step 1: Pimeloyl-[acyl-carrier protein] => 8-Amino-7-oxononanoate. Pimeloyl-[acyl-carrier protein] + L-Alanine <=> 8-Amino-7-oxononanoate + Acyl-carrier protein + CO2 (R10124, EC 2.3.1.47). Catalysed by 8-amino-7-oxononanoate synthase: GQF42_08645.
Step 2: New starting compound: Pimeloyl-CoA => 8-Amino-7-oxononanoate. Pimeloyl-CoA + L-Alanine <=> 8-Amino-7-oxononanoate + CoA + CO2 (R03210, EC 2.3.1.47). Catalysed by 8-amino-7-oxononanoate synthase: GQF42_08645.
Step 3: 8-Amino-7-oxononanoate => 7,8-Diaminononanoate. S-Adenosyl-L-methionine + 8-Amino-7-oxononanoate <=> S-Adenosyl-4-methylthio-2-oxobutanoate + 7,8-Diaminononanoate (R03231, EC 2.6.1.62). Catalysed by adenosylmethionine---8-amino-7-oxononanoate aminotransferase: GQF42_08655.
Step 4: 7,8-Diaminononanoate => Dethiobiotin. ATP + 7,8-Diaminononanoate + CO2 <=> ADP + Orthophosphate + Dethiobiotin (R03182, EC 6.3.3.3). Catalysed by dethiobiotin synthetase: bioD (GQF42_08660).
Step 5: Dethiobiotin => Biotin. Dethiobiotin + Sulfur donor + 2 S-Adenosyl-L-methionine + 2 e- + 2 H+ <=> Biotin + 2 L-Methionine + 2 5'-Deoxyadenosine (R01078, EC 2.8.1.6). Catalysed by biotin synthase: bioB (GQF42_08650).

[Pantothenate biosynthesis, valine/L-aspartate => pantothenate (module M00119, complete in this genome)]
Step 1: L-Valine <=> 3-Methyl-2-oxobutanoic acid. L-Valine + 2-Oxoglutarate <=> 3-Methyl-2-oxobutanoic acid + L-Glutamate (R01214, EC 2.6.1.42). Catalysed by branched-chain amino acid aminotransferase: GQF42_10315, GQF42_30345, GQF42_41555.
Step 2: 3-Methyl-2-oxobutanoic acid => 2-Dehydropantoate. 5,10-Methylenetetrahydrofolate + 3-Methyl-2-oxobutanoic acid + H2O <=> Tetrahydrofolate + 2-Dehydropantoate (R01226, EC 2.1.2.11). Catalysed by 3-methyl-2-oxobutanoate hydroxymethyltransferase: panB (GQF42_14275).
Step 3: 2-Dehydropantoate => (R)-Pantoate. Reaction R02472.
Step 4: New starting compound: L-Aspartate => beta-Alanine. L-Aspartate <=> beta-Alanine + CO2 (R00489, EC 4.1.1.11). Catalysed by aspartate 1-decarboxylase: GQF42_02800, GQF42_38470.
Step 5: (R)-Pantoate + beta-Alanine => Pantothenate. ATP + (R)-Pantoate + beta-Alanine <=> AMP + Diphosphate + Pantothenate (R02473, EC 6.3.2.1). Catalysed by pantoate--beta-alanine ligase: GQF42_24820.

[Lipoic acid biosynthesis, plants and bacteria, octanoyl-ACP => dihydrolipoyl-E2/H (module M00881, complete in this genome)]
Step 1: Octanoyl-[acp] => [Lipoyl-carrier protein E2]-N6-octanoyl-L-lysine. Octanoyl-[acp] + Lipoyl-carrier protein E2 <=> [Lipoyl-carrier protein E2]-N6-octanoyl-L-lysine + Acyl-carrier protein (R12427, EC 2.3.1.181). Catalysed by lipoyl(octanoyl) transferase: lipB (GQF42_13965).
Step 2: [Lipoyl-carrier protein E2]-N6-octanoyl-L-lysine => Enzyme N6-(dihydrolipoyl)lysine. [Lipoyl-carrier protein E2]-N6-octanoyl-L-lysine + [Fe-S] cluster scaffold protein carrying a [4Fe-4S]2+ cluster + 2 S-Adenosyl-L-methionine + 2 Reduced [2Fe-2S] ferredoxin + 8 H+ <=> Enzyme N6-(dihydrolipoyl)lysine + [Fe-S] cluster scaffold protein + 2 Hydrogen sulfide + 4 Fe2+ + 2 L-Methionine + 2 5'-Deoxyadenosine + 2 Oxidized [2Fe-2S] ferredoxin (R12423, EC 2.8.1.8). Catalysed by lipoyl synthase: lipA (GQF42_13970).
Step 3: From the substrate of step 1: Octanoyl-[acp] => [Glycine cleavage system H]-N6-octanoyl-L-lysine. Octanoyl-[acp] + Glycine cleavage system H <=> [Glycine cleavage system H]-N6-octanoyl-L-lysine + Acyl-carrier protein (R12428, EC 2.3.1.181). Catalysed by lipoyl(octanoyl) transferase: lipB.
Step 4: [Glycine cleavage system H]-N6-octanoyl-L-lysine => Dihydrolipoylprotein. [Glycine cleavage system H]-N6-octanoyl-L-lysine + [Fe-S] cluster scaffold protein carrying a [4Fe-4S]2+ cluster + 2 S-Adenosyl-L-methionine + 2 Reduced [2Fe-2S] ferredoxin + 8 H+ <=> Dihydrolipoylprotein + [Fe-S] cluster scaffold protein + 2 Hydrogen sulfide + 4 Fe2+ + 2 L-Methionine + 2 5'-Deoxyadenosine + 2 Oxidized [2Fe-2S] ferredoxin (R12424, EC 2.8.1.8). Catalysed by lipoyl synthase: lipA.

[Adenine ribonucleotide biosynthesis, IMP => ADP,ATP (module M00049, complete in this genome)]
Step 1: IMP => N6-(1,2-Dicarboxyethyl)-AMP. GTP + IMP + L-Aspartate <=> GDP + Orthophosphate + N6-(1,2-Dicarboxyethyl)-AMP (R01135, EC 6.3.4.4). Catalysed by adenylosuccinate synthase: GQF42_24005.
Step 2: N6-(1,2-Dicarboxyethyl)-AMP => AMP. N6-(1,2-Dicarboxyethyl)-AMP <=> Fumarate + AMP (R01083, EC 4.3.2.2). Catalysed by adenylosuccinate lyase: GQF42_08850.
Step 3: AMP => ADP. ATP + AMP <=> 2 ADP (R00127, EC 2.7.4.3). Catalysed by adenylate kinase: GQF42_26180.
Step 4: ADP => ATP. Reaction R00331.

[Coenzyme A biosynthesis, pantothenate => CoA (module M00120, complete in this genome)]
Step 1: Pantothenate => D-4'-Phosphopantothenate. Reaction R03018.
Step 2: D-4'-Phosphopantothenate => (R)-4'-Phosphopantothenoyl-L-cysteine. CTP + D-4'-Phosphopantothenate + L-Cysteine <=> CMP + Diphosphate + (R)-4'-Phosphopantothenoyl-L-cysteine (R04231, EC 6.3.2.5). Catalysed by phosphopantothenoylcysteine decarboxylase / phosphopantothenate---cysteine ligase: coaBC (GQF42_09970).
Step 3: (R)-4'-Phosphopantothenoyl-L-cysteine => Pantetheine 4'-phosphate. (R)-4'-Phosphopantothenoyl-L-cysteine <=> Pantetheine 4'-phosphate + CO2 (R03269, EC 4.1.1.36). Catalysed by phosphopantothenoylcysteine decarboxylase / phosphopantothenate---cysteine ligase: coaBC.
Step 4: Pantetheine 4'-phosphate => Dephospho-CoA. ATP + Pantetheine 4'-phosphate <=> Diphosphate + Dephospho-CoA (R03035, EC 2.7.7.3). Catalysed by pantetheine-phosphate adenylyltransferase: coaD (GQF42_30630).
Step 5: Dephospho-CoA => CoA. Reaction R00130.

[Heme biosynthesis, plants and bacteria, glutamate => heme (module M00121, partly present)]
Step 1: L-Glutamate => L-Glutamyl-tRNA(Glu). tRNA(Glu) + L-Glutamate + ATP <=> L-Glutamyl-tRNA(Glu) + Diphosphate + AMP (R05578, EC 6.1.1.17). Catalysed by glutamyl-tRNA synthetase: GQF42_30485.
Step 2: L-Glutamyl-tRNA(Glu) => (S)-4-Amino-5-oxopentanoate. Reaction R04109.
Step 3: (S)-4-Amino-5-oxopentanoate => 5-Aminolevulinate. 5-Aminolevulinate <=> (S)-4-Amino-5-oxopentanoate (R02272, EC 5.4.3.8). Catalysed by glutamate-1-semialdehyde 2,1-aminomutase: hemL (GQF42_25310), hemL (GQF42_40490).
Step 4: 5-Aminolevulinate => Porphobilinogen. 2 5-Aminolevulinate <=> Porphobilinogen + 2 H2O (R00036, EC 4.2.1.24). Catalysed by porphobilinogen synthase: hemB (GQF42_25135).
Step 5: Porphobilinogen => Hydroxymethylbilane. 4 Porphobilinogen + H2O <=> Hydroxymethylbilane + 4 Ammonia (R00084, EC 2.5.1.61). Catalysed by hydroxymethylbilane synthase: hemC (GQF42_05600), hemC (GQF42_25115).
Step 6: Hydroxymethylbilane => Uroporphyrinogen III. Hydroxymethylbilane <=> Uroporphyrinogen III + H2O (R03165, EC 4.2.1.75). Catalysed by uroporphyrinogen III methyltransferase / synthase: GQF42_25120.
Step 7: Uroporphyrinogen III => Coproporphyrinogen III. Uroporphyrinogen III <=> Coproporphyrinogen III + 4 CO2 (R03197, EC 4.1.1.37). Catalysed by uroporphyrinogen decarboxylase: hemE (GQF42_32630).
Step 8: Coproporphyrinogen III => Protoporphyrinogen IX. Reaction R03220 or R06895.
Step 9: Protoporphyrinogen IX => Protoporphyrin. Protoporphyrinogen IX + 3 Oxygen <=> Protoporphyrin + 3 Hydrogen peroxide (R03222, EC 1.3.3.4). Catalysed by protoporphyrinogen/coproporphyrinogen III oxidase: hemG (GQF42_32655).
Step 10: Protoporphyrin => Heme. Reaction R00310.

[Siroheme biosynthesis, glutamyl-tRNA => siroheme (module M00846, partly present)]
Step 1: L-Glutamyl-tRNA(Glu) => (S)-4-Amino-5-oxopentanoate. Reaction R04109.
Step 2: (S)-4-Amino-5-oxopentanoate => 5-Aminolevulinate. Reaction R02272 (hemL), as in step 3 of module M00121.
Step 3: 5-Aminolevulinate => Porphobilinogen. Reaction R00036 (hemB), as in step 4 of module M00121.
Step 4: Porphobilinogen => Hydroxymethylbilane. Reaction R00084 (hemC), as in step 5 of module M00121.
Step 5: Hydroxymethylbilane => Uroporphyrinogen III. Reaction R03165 (GQF42_25120), as in step 6 of module M00121.
Step 6: Uroporphyrinogen III => Precorrin 2. 2 S-Adenosyl-L-methionine + Uroporphyrinogen III <=> 2 S-Adenosyl-L-homocysteine + Precorrin 2 (R03194, EC 2.1.1.107). Catalysed by uroporphyrin-III C-methyltransferase / precorrin-2 dehydrogenase / sirohydrochlorin ferrochelatase: cobA (GQF42_10370); uroporphyrinogen III methyltransferase / synthase: GQF42_25120.
Step 7: Precorrin 2 => Sirohydrochlorin. Precorrin 2 + NAD+ <=> Sirohydrochlorin + NADH + H+ (R03947, EC 1.3.1.76). Catalysed by uroporphyrin-III C-methyltransferase / precorrin-2 dehydrogenase / sirohydrochlorin ferrochelatase: cobA.
Step 8: Sirohydrochlorin => Siroheme. Siroheme + 2 H+ <=> Fe2+ + Sirohydrochlorin (R02864, EC 4.99.1.4). Catalysed by uroporphyrin-III C-methyltransferase / precorrin-2 dehydrogenase / sirohydrochlorin ferrochelatase: cobA.

[Heme biosynthesis, bacteria, glutamyl-tRNA => coproporphyrin III => heme (module M00926, partly present)]
Step 1: L-Glutamyl-tRNA(Glu) => (S)-4-Amino-5-oxopentanoate. Reaction R04109.
Step 2: (S)-4-Amino-5-oxopentanoate => 5-Aminolevulinate. Reaction R02272 (hemL), as in step 3 of module M00121.
Step 3: 5-Aminolevulinate => Porphobilinogen. Reaction R00036 (hemB), as in step 4 of module M00121.
Step 4: Porphobilinogen => Hydroxymethylbilane. Reaction R00084 (hemC), as in step 5 of module M00121.
Step 5: Hydroxymethylbilane => Uroporphyrinogen III. Reaction R03165 (GQF42_25120), as in step 6 of module M00121.
Step 6: Uroporphyrinogen III => Coproporphyrinogen III. Reaction R03197 (hemE), as in step 7 of module M00121.
Step 7: Coproporphyrinogen III => Coproporphyrin III. Coproporphyrinogen III + 3 Oxygen <=> Coproporphyrin III + 3 Hydrogen peroxide (R04178, EC 1.3.3.15). Catalysed by protoporphyrinogen/coproporphyrinogen III oxidase: hemG.
Step 8: Coproporphyrin III => Fe-coproporphyrin III. Reaction R11329.
Step 9: Fe-coproporphyrin III => Heme. Fe-coproporphyrin III + 2 Hydrogen peroxide <=> Heme + 2 CO2 + 4 H2O (R11522, EC 1.3.98.5). Catalysed by hydrogen peroxide-dependent heme synthase: GQF42_32660.

[Cobalamin biosynthesis, aerobic, uroporphyrinogen III => precorrin 2 => cobyrinate a,c-diamide (module M00925, partly present)]
Step 1: Uroporphyrinogen III => Precorrin 2. Reaction R03194 (cobA, GQF42_25120), as in step 6 of module M00846.
Step 2: Precorrin 2 => Precorrin 3A. S-Adenosyl-L-methionine + Precorrin 2 <=> S-Adenosyl-L-homocysteine + Precorrin 3A + H+ (R03948, EC 2.1.1.130). Catalysed by precorrin-2/cobalt-factor-2 C20-methyltransferase: cobI (GQF42_12095).
Step 3: Precorrin 3A => Precorrin 3B. Reaction R05217.
Step 4: Precorrin 3B => Precorrin 4. S-Adenosyl-L-methionine + Precorrin 3B <=> S-Adenosyl-L-homocysteine + Precorrin 4 (R05180, EC 2.1.1.131). Catalysed by cobalt-precorrin 5A hydrolase / cobalt-factor III methyltransferase / precorrin-3B C17-methyltransferase: cobJ (GQF42_12115).
Step 5: Precorrin 4 => Precorrin 5. S-Adenosyl-L-methionine + Precorrin 4 <=> S-Adenosyl-L-homocysteine + Precorrin 5 (R05181, EC 2.1.1.133). Catalysed by precorrin-4/cobalt-precorrin-4 C11-methyltransferase: cobM (GQF42_12105).
Step 6: Precorrin 5 => Precorrin 6X. Precorrin 6X + Acetate + S-Adenosyl-L-homocysteine <=> Precorrin 5 + S-Adenosyl-L-methionine + H2O (R05219, EC 2.1.1.152). Catalysed by precorrin-6A synthase: cobF (GQF42_37855).
Step 7: Precorrin 6X => Precorrin 6Y. Reaction R05150.
Step 8: Precorrin 6Y => Precorrin 8X. 2 S-Adenosyl-L-methionine + Precorrin 6Y <=> 2 S-Adenosyl-L-homocysteine + Precorrin 8X + CO2 (R05149, EC 2.1.1.132). Catalysed by precorrin-6B C5,15-methyltransferase / cobalt-precorrin-6B C5,C15-methyltransferase: cbiE (GQF42_10380), cbiE (GQF42_12110).
Step 9: Precorrin 8X => Hydrogenobyrinate. Reaction R05177.
Step 10: Hydrogenobyrinate => Hydrogenobyrinate a,c diamide. Reaction R05224.
Step 11: Hydrogenobyrinate a,c diamide => Cob(II)yrinate a,c diamide. Hydrogenobyrinate a,c diamide + Cobalt ion + ATP + H2O <=> Cob(II)yrinate a,c diamide + Orthophosphate + ADP + H+ (R05227, EC 6.6.1.2). Catalysed by cobaltochelatase CobN: cobN (GQF42_12075).

[Pimeloyl-ACP biosynthesis, BioC-BioH pathway, malonyl-ACP => pimeloyl-ACP (module M00572, partly present)]
Step 1: Malonyl-[acyl-carrier protein] => Malonyl-[acp] methyl ester. Reaction R09543.
Step 2: Malonyl-[acp] methyl ester => 3-Ketoglutaryl-[acp] methyl ester. Malonyl-[acp] methyl ester + Malonyl-[acyl-carrier protein] <=> 3-Ketoglutaryl-[acp] methyl ester + CO2 + Acyl-carrier protein (R10115, EC 2.3.1.179). Catalysed by 3-oxoacyl-[acyl-carrier-protein] synthase II: fabF (GQF42_14940), GQF42_27880, GQF42_27895, GQF42_41970.
Step 3: 3-Ketoglutaryl-[acp] methyl ester => 3-Hydroxyglutaryl-[acp] methyl ester. 3-Ketoglutaryl-[acp] methyl ester + NADPH + H+ <=> 3-Hydroxyglutaryl-[acp] methyl ester + NADP+ (R10116, EC 1.1.1.100). Catalysed by 3-oxoacyl-[acyl-carrier protein] reductase: GQF42_01305, GQF42_08035, GQF42_09245, fabG (GQF42_11860), GQF42_11980, GQF42_13070, fabG (GQF42_27920), GQF42_31440, GQF42_36695, GQF42_40640.
Step 4: 3-Hydroxyglutaryl-[acp] methyl ester => Enoylglutaryl-[acp] methyl ester. 3-Hydroxyglutaryl-[acp] methyl ester <=> Enoylglutaryl-[acp] methyl ester + H2O (R10117, EC 4.2.1.59). Catalysed by 3-hydroxyacyl-[acyl-carrier-protein] dehydratase: GQF42_27865, GQF42_27870.
Step 5: Enoylglutaryl-[acp] methyl ester => Glutaryl-[acp] methyl ester. Reaction R10118.
Step 6: Glutaryl-[acp] methyl ester => 3-Ketopimeloyl-[acp] methyl ester. Glutaryl-[acp] methyl ester + Malonyl-[acyl-carrier protein] <=> 3-Ketopimeloyl-[acp] methyl ester + CO2 + Acyl-carrier protein (R10119, EC 2.3.1.179). Catalysed by 3-oxoacyl-[acyl-carrier-protein] synthase II: fabF, GQF42_27880, GQF42_27895, GQF42_41970.
Step 7: 3-Ketopimeloyl-[acp] methyl ester => 3-Hydroxypimeloyl-[acp] methyl ester. 3-Ketopimeloyl-[acp] methyl ester + NADPH + H+ <=> 3-Hydroxypimeloyl-[acp] methyl ester + NADP+ (R10120, EC 1.1.1.100). Catalysed by 3-oxoacyl-[acyl-carrier protein] reductase: GQF42_01305, GQF42_08035, GQF42_09245, fabG, GQF42_11980, GQF42_13070, GQF42_31440, GQF42_36695, GQF42_40640.
Step 8: 3-Hydroxypimeloyl-[acp] methyl ester => Enoylpimeloyl-[acp] methyl ester. 3-Hydroxypimeloyl-[acp] methyl ester <=> Enoylpimeloyl-[acp] methyl ester + H2O (R10121, EC 4.2.1.59). Catalysed by 3-hydroxyacyl-[acyl-carrier-protein] dehydratase: GQF42_27865, GQF42_27870.
Step 9: Enoylpimeloyl-[acp] methyl ester => Pimeloyl-[acyl-carrier protein] methyl ester. Reaction R10122.
Step 10: Pimeloyl-[acyl-carrier protein] methyl ester => Pimeloyl-[acyl-carrier protein]. Reaction R09725.

[NAD biosynthesis, aspartate => quinolinate => NAD (module M00115, partly present)]
Step 1: L-Aspartate => Iminoaspartate. L-Aspartate + Oxygen <=> Iminoaspartate + Hydrogen peroxide (R00481, EC 1.4.3.16). Catalysed by L-aspartate oxidase: GQF42_24825.
Step 2: Iminoaspartate => Quinolinate. Quinolinate + 2 H2O + Orthophosphate <=> Iminoaspartate + Glycerone phosphate (R04292, EC 2.5.1.72). Catalysed by quinolinate synthase: nadA (GQF42_13790).
Step 3: Quinolinate => Nicotinate D-ribonucleotide. Nicotinate D-ribonucleotide + Diphosphate + CO2 <=> Quinolinate + 5-Phospho-alpha-D-ribose 1-diphosphate (R03348, EC 2.4.2.19). Catalysed by nicotinate-nucleotide pyrophosphorylase (carboxylating): GQF42_24830.
Step 4: Nicotinate D-ribonucleotide => Deamino-NAD+. Reaction R03005.
Step 5: Deamino-NAD+ => NAD+. Reaction R00189 or R00257.

[Menaquinone biosynthesis, modified futalosine pathway (module M00931, partly present)]
Step 1: Chorismate => 3-[(1-Carboxyvinyl)oxy]benzoate. Chorismate <=> 3-[(1-Carboxyvinyl)oxy]benzoate + H2O (R10666, EC 4.2.1.151). Catalysed by chorismate dehydratase: GQF42_25480.
Step 2: 3-[(1-Carboxyvinyl)oxy]benzoate => 6-Amino-6-deoxyfutalosine. S-Adenosyl-L-methionine + 3-[(1-Carboxyvinyl)oxy]benzoate + H2O <=> 6-Amino-6-deoxyfutalosine + L-Methionine + HCO3- (R10667, EC 2.5.1.120). Catalysed by aminodeoxyfutalosine synthase: mqnE (GQF42_25420), mqnE (GQF42_32270).
Step 3: 6-Amino-6-deoxyfutalosine => Dehypoxanthine futalosine. Reaction R10668.
Step 4: Dehypoxanthine futalosine => Cyclic dehypoxanthine futalosine. Dehypoxanthine futalosine + S-Adenosyl-L-methionine <=> Cyclic dehypoxanthine futalosine + 5'-Deoxyadenosine + L-Methionine (R08588, EC 1.21.98.1). Catalysed by cyclic dehypoxanthinyl futalosine synthase: mqnC (GQF42_25490), mqnC (GQF42_32260).
Step 5: Cyclic dehypoxanthine futalosine => 1,4-Dihydroxy-6-naphthoate. Reaction R08589.

[Further reactions]
- Cobalt-sirohydrochlorin => Cobalt-factor III. Cobalt-sirohydrochlorin + S-Adenosyl-L-methionine <=> Cobalt-factor III + S-Adenosyl-L-homocysteine (R05808, EC 2.1.1.151). Catalysed by precorrin-2/cobalt-factor-2 C20-methyltransferase: cobI.
- Cobalt-factor III => Cobalt-precorrin 4. S-Adenosyl-L-methionine + Cobalt-factor III + Reduced acceptor <=> S-Adenosyl-L-homocysteine + Cobalt-precorrin 4 + Acceptor (R11580, EC 2.1.1.272). Catalysed by cobalt-precorrin 5A hydrolase / cobalt-factor III methyltransferase / precorrin-3B C17-methyltransferase: cobJ.
- Cobalt-precorrin 4 => Cobalt-precorrin 5A. Cobalt-precorrin 4 + S-Adenosyl-L-methionine <=> Cobalt-precorrin 5A + S-Adenosyl-L-homocysteine (R05810, EC 2.1.1.271). Catalysed by precorrin-4/cobalt-precorrin-4 C11-methyltransferase: cobM.
- Cobalt-precorrin 5A => Cobalt-precorrin 5B. Cobalt-precorrin 5A + H2O <=> Cobalt-precorrin 5B + Acetaldehyde (R07772, EC 3.7.1.12). Catalysed by cobalt-precorrin 5A hydrolase / cobalt-factor III methyltransferase / precorrin-3B C17-methyltransferase: cobJ.
- Cobalt-dihydro-precorrin 6 => Cobalt-precorrin 7. Cobalt-dihydro-precorrin 6 + S-Adenosyl-L-methionine <=> Cobalt-precorrin 7 + S-Adenosyl-L-homocysteine + CO2 (R07774, EC 2.1.1.196). Catalysed by precorrin-6B C5,15-methyltransferase / cobalt-precorrin-6B C5,C15-methyltransferase: cbiE.
- Cobalt-precorrin 7 => Cobalt-precorrin 8. Cobalt-precorrin 7 + S-Adenosyl-L-methionine <=> Cobalt-precorrin 8 + S-Adenosyl-L-homocysteine (R07775, EC 2.1.1.289). Catalysed by precorrin-6B C5,15-methyltransferase / cobalt-precorrin-6B C5,C15-methyltransferase: cbiE.
- GTP => 2,5-Diamino-6-(5-phospho-D-ribosylamino)pyrimidin-4(3H)-one. GTP + 4 H2O <=> Formate + 2,5-Diamino-6-(5-phospho-D-ribosylamino)pyrimidin-4(3H)-one + 2 Orthophosphate (R00425, EC 3.5.4.25). Catalysed by GTP cyclohydrolase II: ribA (GQF42_21845), ribA (GQF42_37110).
- Riboflavin => FMN. ATP + Riboflavin <=> ADP + FMN (R00549, EC 2.7.1.26). Catalysed by riboflavin kinase / FMN adenylyltransferase: GQF42_31175.
- FMN => FAD. ATP + FMN <=> Diphosphate + FAD (R00161, EC 2.7.7.2). Catalysed by riboflavin kinase / FMN adenylyltransferase: GQF42_31175.
- Aminoimidazole ribotide => 4-Amino-2-methyl-5-(phosphooxymethyl)pyrimidine. Aminoimidazole ribotide + S-Adenosyl-L-methionine <=> 4-Amino-2-methyl-5-(phosphooxymethyl)pyrimidine + 5'-Deoxyadenosine + L-Methionine + Formate + CO (R03472, EC 4.1.99.17). Catalysed by phosphomethylpyrimidine synthase: thiC (GQF42_22615).
- 4-Amino-2-methyl-5-(phosphooxymethyl)pyrimidine => 4-Amino-5-hydroxymethyl-2-methylpyrimidine diphosphate. ATP + 4-Amino-2-methyl-5-(phosphooxymethyl)pyrimidine <=> ADP + 4-Amino-5-hydroxymethyl-2-methylpyrimidine diphosphate (R04509, EC 2.7.4.7). Catalysed by hydroxymethylpyrimidine/phosphomethylpyrimidine kinase: thiD (GQF42_30595).
- Demethylmenaquinol => Menaquinol. Demethylmenaquinol + S-Adenosyl-L-methionine <=> Menaquinol + S-Adenosyl-L-homocysteine (R09736, EC 2.1.1.163). Catalysed by demethylmenaquinone methyltransferase / 2-methoxy-6-polyprenyl-1,4-benzoquinol methylase: GQF42_25500.
- 4-Hydroxy-3-polyprenylbenzoate => 2-Polyprenylphenol. 2-Polyprenylphenol + CO2 <=> 4-Hydroxy-3-polyprenylbenzoate (R04985, EC 4.1.1.98). Catalysed by flavin prenyltransferase: GQF42_01315, GQF42_01330, GQF42_01340, GQF42_25410, GQF42_40260.
- 2-Methoxy-6-all-trans-polyprenyl-1,4-benzoquinol => 5-Methoxy-2-methyl-3-(all-trans-polyprenyl)benzene-1,4-diol. S-Adenosyl-L-methionine + 2-Methoxy-6-all-trans-polyprenyl-1,4-benzoquinol <=> S-Adenosyl-L-homocysteine + 5-Methoxy-2-methyl-3-(all-trans-polyprenyl)benzene-1,4-diol (R09737, EC 2.1.1.201). Catalysed by demethylmenaquinone methyltransferase / 2-methoxy-6-polyprenyl-1,4-benzoquinol methylase: GQF42_25500.
- L-Tryptophan => L-Formylkynurenine. L-Tryptophan + Oxygen <=> L-Formylkynurenine (R00678, EC 1.13.11.11). Catalysed by tryptophan 2,3-dioxygenase: GQF42_23930.
- 3-Hydroxy-L-kynurenine => 3-Hydroxyanthranilate. 3-Hydroxy-L-kynurenine + H2O <=> 3-Hydroxyanthranilate + L-Alanine (R02668, EC 3.7.1.3). Catalysed by kynureninase: kynU (GQF42_23935).
- Glycine => Iminoglycine. Glycine + Oxygen <=> Iminoglycine + Hydrogen peroxide (R07463, EC 1.4.3.19). Catalysed by glycine oxidase: thiO (GQF42_13525).
- D-Fructose 6-phosphate => D-Mannose 6-phosphate. D-Mannose 6-phosphate <=> D-Fructose 6-phosphate (R00772, EC 5.3.1.8). Catalysed by mannose-6-phosphate isomerase: manA (GQF42_18780).
- 7,8-Dihydroneopterin => 6-(Hydroxymethyl)-7,8-dihydropterin. 7,8-Dihydroneopterin <=> Glycolaldehyde + 6-(Hydroxymethyl)-7,8-dihydropterin (R03504, EC 4.1.2.25). Catalysed by 7,8-dihydroneopterin aldolase/epimerase/oxygenase: folB (GQF42_24740).
- Dihydropteroate => Dihydrofolate. ATP + Dihydropteroate + L-Glutamate <=> ADP + Orthophosphate + Dihydrofolate (R02237, EC 6.3.2.12, 6.3.2.17). Catalysed by dihydrofolate synthase / folylpolyglutamate synthase: GQF42_16635.
- D-Glucose 1-phosphate => UDP-glucose. UTP + D-Glucose 1-phosphate <=> Diphosphate + UDP-glucose (R00289, EC 2.7.7.9). Catalysed by UTP--glucose-1-phosphate uridylyltransferase: galU (GQF42_09120), galU (GQF42_19700).
- 2-Oxo-3-hydroxy-4-phosphobutanoate <=> O-Phospho-4-hydroxy-L-threonine. O-Phospho-4-hydroxy-L-threonine + 2-Oxoglutarate <=> 2-Oxo-3-hydroxy-4-phosphobutanoate + L-Glutamate (R05085, EC 2.6.1.52). Catalysed by phosphoserine aminotransferase: serC (GQF42_20680).
- L-Glutamine => Carbamoyl phosphate. 2 ATP + L-Glutamine + HCO3- + H2O <=> 2 ADP + Orthophosphate + L-Glutamate + Carbamoyl phosphate (R00575, EC 6.3.5.5). Catalysed by carbamoyl-phosphate synthase large subunit: carB (GQF42_10000); carbamoyl-phosphate synthase small subunit: carA (GQF42_10005).
- Carbamoyl phosphate => N-Carbamoyl-L-aspartate. Carbamoyl phosphate + L-Aspartate <=> Orthophosphate + N-Carbamoyl-L-aspartate (R01397, EC 2.1.3.2). Catalysed by aspartate carbamoyltransferase catalytic subunit: GQF42_10020.
- Orotidine 5'-phosphate => UMP. Orotidine 5'-phosphate <=> UMP + CO2 (R00965, EC 4.1.1.23). Catalysed by orotidine-5'-phosphate decarboxylase: pyrF (GQF42_02235), pyrF (GQF42_09990).
- (2S)-2-Phospholactate => (2S)-Lactyl-2-diphospho-5'-guanosine. (2S)-2-Phospholactate + GTP <=> (2S)-Lactyl-2-diphospho-5'-guanosine + Diphosphate (R09397, EC 2.7.7.68). Catalysed by 2-phospho-L-lactate/phosphoenolpyruvate guanylyltransferase: cofC (GQF42_30560).
- (2S)-Lactyl-2-diphospho-5'-guanosine + 7,8-Didemethyl-8-hydroxy-5-deazariboflavin => Coenzyme F420-0. 7,8-Didemethyl-8-hydroxy-5-deazariboflavin + (2S)-Lactyl-2-diphospho-5'-guanosine <=> Coenzyme F420-0 + GMP (R09398, EC 2.7.8.28). Catalysed by LPPG:FO 2-phospho-L-lactate transferase: GQF42_18830.
- GTP => (8S)-3',8-Cyclo-7,8-dihydroguanosine 5'-triphosphate. GTP + S-Adenosyl-L-methionine + Reduced acceptor <=> (8S)-3',8-Cyclo-7,8-dihydroguanosine 5'-triphosphate + 5'-Deoxyadenosine + L-Methionine + Acceptor (R09394, EC 4.1.99.22). Catalysed by GTP 3',8-cyclase: moaA (GQF42_11895).
- (8S)-3',8-Cyclo-7,8-dihydroguanosine 5'-triphosphate => Precursor Z. (8S)-3',8-Cyclo-7,8-dihydroguanosine 5'-triphosphate + H2O <=> Precursor Z + Diphosphate (R11372, EC 4.6.1.17). Catalysed by cyclic pyranopterin monophosphate synthase: moaC (GQF42_19690).
- 3-Aminopropanal => beta-Alanine. 3-Aminopropanal + NAD+ + H2O <=> beta-Alanine + NADH + H+ (R00904, EC 1.2.1.3). Catalysed by aldehyde dehydrogenase (NAD+): GQF42_06015, GQF42_11265, GQF42_14605, GQF42_24630, GQF42_27110.
- 8-Amino-7-(carboxyamino)nonanoate => Dethiobiotin. 8-Amino-7-(carboxyamino)nonanoate + ATP <=> Dethiobiotin + ADP + Orthophosphate (R12934, EC 6.3.3.3). Catalysed by dethiobiotin synthetase: bioD.
- Tetrahydrofolate => 5,10-Methylenetetrahydrofolate. 5,10-Methylenetetrahydrofolate + Glycine + H2O <=> Tetrahydrofolate + L-Serine (R00945, EC 2.1.2.1). Catalysed by glycine hydroxymethyltransferase: GQF42_41655.
- L-Glutamate => gamma-L-Glutamyl-L-cysteine. ATP + L-Glutamate + L-Cysteine <=> ADP + Orthophosphate + gamma-L-Glutamyl-L-cysteine (R00894, EC 6.3.2.2). Catalysed by glutamate---cysteine ligase: egtA (GQF42_38870).
- D-Ribose 5-phosphate + D-Glyceraldehyde 3-phosphate + L-Glutamine => Pyridoxal phosphate. D-Ribose 5-phosphate + D-Glyceraldehyde 3-phosphate + L-Glutamine <=> Pyridoxal phosphate + L-Glutamate + 3 H2O + Orthophosphate (R10089, EC 4.3.3.6). Catalysed by pyridoxal 5'-phosphate synthase pdxS subunit: pdxS (GQF42_10195); pyridoxal 5'-phosphate synthase pdxT subunit: pdxT (GQF42_10190).
- GTP => 7,8-Dihydroneopterin 3'-triphosphate. GTP + H2O <=> 7,8-Dihydroneopterin 3'-triphosphate + Formate (R00424, EC 3.5.4.16). Catalysed by GTP cyclohydrolase IA: folE (GQF42_24725).
- Tetrahydrofolate <=> THF-L-glutamate. ATP + Tetrahydrofolate + L-Glutamate <=> ADP + Orthophosphate + THF-L-glutamate (R00942, EC 6.3.2.17). Catalysed by dihydrofolate synthase / folylpolyglutamate synthase: GQF42_16635.
- 4-Amino-5-hydroxymethyl-2-methylpyrimidine => 4-Amino-2-methyl-5-(phosphooxymethyl)pyrimidine. ATP + 4-Amino-5-hydroxymethyl-2-methylpyrimidine <=> ADP + 4-Amino-2-methyl-5-(phosphooxymethyl)pyrimidine (R03471, EC 2.7.1.49). Catalysed by hydroxymethylpyrimidine/phosphomethylpyrimidine kinase: thiD.
- Enzyme N6-(dihydrolipoyl)lysine <=> Enzyme N6-(lipoyl)lysine. Enzyme N6-(dihydrolipoyl)lysine + NAD+ <=> Enzyme N6-(lipoyl)lysine + NADH + H+ (R07618, EC 1.8.1.4). Catalysed by dihydrolipoyl dehydrogenase: lpdA (GQF42_13900), lpdA (GQF42_41665).
- Cob(I)alamin => Cobamide coenzyme. ATP + Cob(I)alamin <=> Triphosphate + Cobamide coenzyme (R01492, EC 2.5.1.17). Catalysed by cob(I)alamin adenosyltransferase: cobO.
- 3-(4-Hydroxyphenyl)pyruvate => Homogentisate. 3-(4-Hydroxyphenyl)pyruvate + Oxygen <=> Homogentisate + CO2 (R02521, EC 1.13.11.27). Catalysed by 4-hydroxyphenylpyruvate dioxygenase: hppD (GQF42_18285).
- THF-polyglutamate <=> THF-polyglutamate. ATP + THF-polyglutamate(n) + L-Glutamate <=> ADP + Orthophosphate + THF-polyglutamate(n+1) (R04241, EC 6.3.2.17). Catalysed by dihydrofolate synthase / folylpolyglutamate synthase: GQF42_16635.

[Other genes on the map]
- folK (GQF42_24735): 2-amino-4-hydroxy-6-hydroxymethyldihydropteridine diphosphokinase [K00950; EC 2.7.6.3]

[Modules complete in this genome]
- Adenine ribonucleotide biosynthesis, IMP => ADP,ATP (M00049)
- Pantothenate biosynthesis, valine/L-aspartate => pantothenate (M00119)
- Coenzyme A biosynthesis, pantothenate => CoA (M00120)
- Cobalamin biosynthesis, cobyrinate a,c-diamide => cobalamin (M00122)
- Biotin biosynthesis, pimeloyl-ACP/CoA => biotin (M00123)
- Lipoic acid biosynthesis, plants and bacteria, octanoyl-ACP => dihydrolipoyl-E2/H (M00881)
- Pyridoxal phosphate biosynthesis, R5P + glyceraldehyde-3P + glutamine => pyridoxal-P (M00916)
